One subsystem of Path2Models BMID000000140416, a genome-scale metabolic model of Methanocorpusculum labreanum (strain ATCC 43576 / DSM 4855 / Z): 1 reaction and 4 genes.
The model assigns no subsystems; reactions are grouped by the KEGG pathway of their KEGG reaction, so a group may be only a fragment of its pathway. Arrows are two-way because the pipeline did not curate directions.

- H2O + NAD(+) + L-glutamate <-> H(+) + NADH(2-) + NH4(+) + 2-oxoglutarate in the intracellular. L-glutamate:NAD+ oxidoreductase (deaminating) (EC 1.4.1.2, 1.4.1.3, 1.4.1.4), encoded by MLAB_RS03710 [Mlab_0706] or MLAB_RS01070 [Mlab_0207] or MLAB_RS05235 [Mlab_0994] or gltA [Mlab_1112].

Subsystem: Taurine and hypotaurine metabolism